Citric acid cycle in Providencia alcalifaciens PAL 1
Subsystem of AGORA2 Providencia alcalifaciens PAL 1, a genome-scale metabolic model of Providencia alcalifaciens PAL 1, version 2.01. It holds 22 reactions and 27 genes.
Reactions are grouped by the subsystem they have in other AGORA2 strains.

reaction | equation | compartment | EC | gene rule | PMID
ACONTa: aconitase (half-reaction A, Citrate hydro-lyase) | Citrate <-> cis-Aconitate + Water | cytoplasm | 4.2.1.3 | HMPREF1566_RS14945 or HMPREF1566_RS03520 | -
ACONTb: aconitase (half-reaction B, Isocitrate hydro-lyase) | cis-Aconitate + Water <-> Isocitrate | cytoplasm | 4.2.1.3 | HMPREF1566_RS14945 or HMPREF1566_RS03520 | -
ICL: Isocitrate lyase | Isocitrate -> glyoxylate + Succinate | cytoplasm | 4.1.3.1 | HMPREF1566_RS10225 | -
SUCD1: succinate dehydrogenase | Flavin adenine dinucleotide oxidized + Succinate <-> Flavin adenine dinucleotide reduced + Fumarate | cytoplasm | 1.3.5.2 | HMPREF1566_RS09830 or HMPREF1566_RS09825 or HMPREF1566_RS18430 or HMPREF1566_RS18425 | -
FRD2: fumarate reductase | Fumarate + Menaquinol 8 -> Menaquinone 8 + Succinate | cytoplasm | 1.3.99.1 | HMPREF1566_RS18425 and HMPREF1566_RS09830 and HMPREF1566_RS18430 and HMPREF1566_RS09825 | -
MDH3: Malate dehydrogenase (menaquinone 8 as acceptor) | L-malate + Menaquinone 8 -> Menaquinol 8 + Oxaloacetate | cytoplasm | 1.1.5.4 | HMPREF1566_RS13795 | -
MDH: Malate Dehydrogenase | L-malate + Nicotinamide adenine dinucleotide <-> proton + Nicotinamide adenine dinucleotide - reduced + Oxaloacetate | cytoplasm | 1.1.1.299, 1.1.1.37 | HMPREF1566_RS13700 | -
OAASr: Oxaloacetate synthase, reversible | Citrate + Coenzyme A + proton <-> Acetyl-CoA + Water + Oxaloacetate | cytoplasm | 2.3.3.1, 2.3.3.3, 4.1.3.7 | HMPREF1566_RS09835 | -
PPCK: phosphoenolpyruvate carboxykinase | ATP + Oxaloacetate -> ADP + Carbon dioxide + Phosphoenolpyruvate | cytoplasm | 4.1.1.49 | HMPREF1566_RS05020 | -
SUCDi: succinate dehydrogenase (irreversible) | Ubiquinone-8 + Succinate -> Fumarate + Ubiquinol-8 | cytoplasm | 1.3.5.2 | (HMPREF1566_RS18430 and HMPREF1566_RS09825 and HMPREF1566_RS09830 and HMPREF1566_RS18425) or HMPREF1566_RS18420 or HMPREF1566_RS18415 or HMPREF1566_RS09815 or HMPREF1566_RS09820 | -
FRD3: fumarate reductase | 2-Demethylmenaquinol 8 + Fumarate -> 2-Demethylmenaquinone 8 + Succinate | cytoplasm | 1.3.99.1 | HMPREF1566_RS18430 and HMPREF1566_RS09825 and HMPREF1566_RS09830 and HMPREF1566_RS18425 | -
SUCOAS: succinyl-CoA synthetase (ADP-forming) | ATP + Coenzyme A + Succinate <-> ADP + hydrogenphosphate + Succinyl-CoA | cytoplasm | 6.2.1.5 | HMPREF1566_RS09800 and HMPREF1566_RS09795 | -
r0556ci: succinyl-CoA:enzyme N6-(dihydrolipoyl)lysine S-succinyltransferase, irreversible | dihydrolipoamide + Succinyl-CoA -> S-Succinyldihydrolipoamide + Coenzyme A | cytoplasm | - | HMPREF1566_RS09805 | -
3CARLPDH: 3-Carboxy-1-hydroxypropyl-ThPP:lipoamide | 3-Carboxy-1-hydroxypropyl-ThPP + lipoamide <-> S-Succinyldihydrolipoamide + Thiamine diphosphate | cytoplasm | 1.2.4.2 | HMPREF1566_RS09810 | -
r0163c: 2-oxoglutarate dehydrogenase | 2-Oxoglutarate + proton + Thiamine diphosphate -> 3-Carboxy-1-hydroxypropyl-ThPP + Carbon dioxide | cytoplasm | 1.2.4.2 | HMPREF1566_RS09810 | -
FRD7: fumarate reductase | Fumarate + Ubiquinol-8 -> Ubiquinone-8 + Succinate | cytoplasm | 1.3.99.1 | - | -
FUM: Fumarase | Fumarate + Water <-> L-malate | cytoplasm | 4.2.1.2 | HMPREF1566_RS13040 or HMPREF1566_RS13240 or HMPREF1566_RS03640 | -
MALFADOi: (S)-Malate:FAD oxidoreductase, irreversible | Flavin adenine dinucleotide oxidized + L-malate -> Flavin adenine dinucleotide reduced + Oxaloacetate | cytoplasm | - | HMPREF1566_RS13795 | -
MDH2: Malate dehydrogenase (ubiquinone 8 as acceptor) | L-malate + Ubiquinone-8 -> Oxaloacetate + Ubiquinol-8 | cytoplasm | 1.1.5.4 | HMPREF1566_RS13795 | -
ME1: malic enzyme (NAD) | L-malate + Nicotinamide adenine dinucleotide -> Carbon dioxide + Nicotinamide adenine dinucleotide - reduced + Pyruvate | cytoplasm | 1.1.1.38 | HMPREF1566_RS13235 or HMPREF1566_RS09440 | -
CITL: Citrate Lyase | Citrate -> Acetate + Oxaloacetate | cytoplasm | 4.1.3.6 | HMPREF1566_RS06115 or HMPREF1566_RS06120 or HMPREF1566_RS06110 | -
SUCD4: succinate dehyrdogenase | Flavin adenine dinucleotide reduced + Ubiquinone-8 <-> Flavin adenine dinucleotide oxidized + Ubiquinol-8 | cytoplasm | 1.3.99.1 | HMPREF1566_RS09830 or HMPREF1566_RS09825 | -